AGORA2 Escherichia coli O104 H4 str Ec11 4986: Citric acid cycle
Organism: Escherichia coli O104 H4 str Ec11 4986
26 reactions and 38 genes.

reaction | equation | compartment | EC | gene rule | PMID
aconitase (half-reaction A, Citrate hydro-lyase) | Citrate <-> cis-Aconitate + H2O | cytosol | 4.2.1.3 | AK819_RS23330 or (AK819_RS04435 and AK819_RS04435) | -
aconitase (half-reaction B, Isocitrate hydro-lyase) | cis-Aconitate + H2O <-> Isocitrate | cytosol | 4.2.1.3 | AK819_RS23330 or (AK819_RS04435 and AK819_RS04435) | -
isocitrate dehydrogenase NAD irreversible | Isocitrate + NAD+ -> 2-Oxoglutarate + CO2 + NADH | cytosol | - | - | -
2-oxoglutarate dehydrogenase | 2-Oxoglutarate + H+ + Thiamine diphosphate -> 3-Carboxy-1-hydroxypropyl-ThPP + CO2 | cytosol | 1.2.4.2 | 1240762.3.25_11.peg or 1240762.3.26_12.peg or 1240762.3.4644_13.peg | -
3-Carboxy-1-hydroxypropyl-ThPP:lipoamide | 3-Carboxy-1-hydroxypropyl-ThPP + lipoamide <-> S-Succinyldihydrolipoamide + Thiamine diphosphate | cytosol | 1.2.4.2 | 1240762.3.25_11.peg or 1240762.3.26_12.peg or 1240762.3.4644_13.peg | -
Isocitrate Dehydrogenase (NADP) | Isocitrate + NADP+ -> 2-Oxoglutarate + CO2 + NADPH | cytosol | 1.1.1.42 | 1240762.3.686_7.peg | -
Isocitrate lyase | Isocitrate -> glyoxylate + Succinate | cytosol | 4.1.3.1 | 1240762.3.4054_41.peg | -
succinate dehydrogenase | FAD + Succinate -> FADH2 + Fumarate | cytosol | - | - | -
fumarate reductase | Fumarate + Menaquinol 8 -> Menaquinone 8 + Succinate | cytosol | 1.3.99.1 | 1240762.3.4240_26.peg or 1240762.3.4241_24.peg | -
Malate dehydrogenase (menaquinone 8 as acceptor) | L-malate + Menaquinone 8 -> Menaquinol 8 + Oxaloacetate | cytosol | 1.1.5.4 | 1240762.3.1999_40.peg | -
Malate Dehydrogenase | L-malate + NAD+ <-> H+ + NADH + Oxaloacetate | cytosol | 1.1.1.299, 1.1.1.37 | 1240762.3.156_38.peg or 1240762.3.3162_38.peg | -
ITP oxaloacetate carboxy lyase adding ITP phosphoenolpyruvate forming, irreversible | ITP(3-) + Oxaloacetate -> CO2 + IDP(3-) + Phosphoenolpyruvate | cytosol | - | WP_000050117.1 or AK819_RS18115 | -
Oxaloacetate synthase, reversible | Citrate + CoA + H+ <-> Acetyl-CoA + H2O + Oxaloacetate | cytosol | 2.3.3.1, 2.3.3.3, 4.1.3.7 | 1240762.3.19.peg | -
phosphoenolpyruvate carboxykinase | ATP + Oxaloacetate -> ADP + CO2 + Phosphoenolpyruvate | cytosol | 4.1.1.49 | AK819_RS16665 | -
succinate dehydrogenase (irreversible) (menaquinone8) | Menaquinone 8 + Succinate -> Fumarate + Menaquinol 8 | cytosol | - | 1240762.3.21_29.peg or 1240762.3.22_33.peg | -
fumarate reductase | 2-Demethylmenaquinol 8 + Fumarate -> 2-Demethylmenaquinone 8 + Succinate | cytosol | 1.3.99.1 | 1240762.3.4240_26.peg or 1240762.3.4241_24.peg | -
succinate dehydrogenase (irreversible) | Ubiquinone-8 + Succinate -> Fumarate + Ubiquinol-8 | cytosol | 1.3.5.2 | 1240762.3.21_29.peg or 1240762.3.22_33.peg | -
fumarate reductase | Fumarate + Ubiquinol-8 -> Ubiquinone-8 + Succinate | cytosol | 1.3.99.1 | - | -
succinyl-CoA synthetase (ADP-forming) | ATP + CoA + Succinate <-> ADP + phosphate + Succinyl-CoA | cytosol | 6.2.1.5 | 1240762.3.27_21.peg or 1240762.3.28_20.peg | -
succinyl-CoA:enzyme N6-(dihydrolipoyl)lysine S-succinyltransferase, irreversible | dihydrolipoamide + Succinyl-CoA -> S-Succinyldihydrolipoamide + CoA | cytosol | - | 1240762.3.25_11.peg or 1240762.3.26_12.peg or 1240762.3.4644_13.peg | -
Fumarase | Fumarate + H2O <-> L-malate | cytosol | 4.2.1.2 | 1240762.3.1220_36.peg or 1240762.3.1221_34.peg or 1240762.3.4172_34.peg or 1240762.3.4226_36.peg | -
(S)-Malate:FAD oxidoreductase, irreversible | FAD + L-malate -> FADH2 + Oxaloacetate | cytosol | - | WP_000758086.1 or AK819_RS10150 | -
Malate dehydrogenase (ubiquinone 8 as acceptor) | L-malate + Ubiquinone-8 -> Oxaloacetate + Ubiquinol-8 | cytosol | 1.1.5.4 | 1240762.3.1999_40.peg | -
malic enzyme (NAD) | L-malate + NAD+ -> CO2 + NADH + Pyruvate | cytosol | 1.1.1.38 | WP_000433475.1 or AK819_RS05315 | -
Citrate Lyase | Citrate -> Acetate + Oxaloacetate | cytosol | 4.1.3.6 | AK819_RS25845 or AK819_RS25840 or AK819_RS25850 | -
succinate dehyrdogenase | FADH2 + Ubiquinone-8 <-> FAD + Ubiquinol-8 | cytosol | 1.3.99.1 | ((AK819_RS00125 or AK819_RS21320) and (AK819_RS21325 or WP_000775540.1 or AK819_RS00120)) or AK819_RS00110 or AK819_RS00115 | -

Genes: 1240762.3.25_11.peg, 1240762.3.26_12.peg, 1240762.3.4644_13.peg, AK819_RS23330, AK819_RS04435, AK819_RS25845, AK819_RS25840, AK819_RS25850, 1240762.3.4240_26.peg, 1240762.3.4241_24.peg, 1240762.3.1220_36.peg, 1240762.3.1221_34.peg, 1240762.3.4172_34.peg, 1240762.3.4226_36.peg, 1240762.3.686_7.peg, 1240762.3.4054_41.peg, WP_000758086.1, AK819_RS10150, 1240762.3.156_38.peg, 1240762.3.3162_38.peg, 1240762.3.1999_40.peg, WP_000433475.1, AK819_RS05315, WP_000050117.1, AK819_RS18115, 1240762.3.19.peg, AK819_RS16665, AK819_RS00125, AK819_RS21320, AK819_RS21325, WP_000775540.1, AK819_RS00120, AK819_RS00110, AK819_RS00115, 1240762.3.21_29.peg, 1240762.3.22_33.peg, 1240762.3.27_21.peg, 1240762.3.28_20.peg